A KEGG organism pathway
Organism: Anabaena sp. 90 (Prokaryotes > Bacteria > Cyanobacteriota > Anabaena)
Derived from the reference map by orthology, which does not show that the pathway is active here.
Only part of this genome's gene assignments is listed here.

Reaction sequence 1:
(1) Chorismate => Anthranilate. Chorismate + Ammonia <=> Anthranilate + Pyruvate + H2O (R00985, EC 4.1.3.27). Catalysed by anthranilate synthase component I: trpE (ANA_C11720); anthranilate synthase component II: ANA_C11144. Alternatively: Chorismate + L-Glutamine <=> Anthranilate + Pyruvate + L-Glutamate (R00986, EC 4.1.3.27). Catalysed by anthranilate synthase component I: trpE; anthranilate synthase component II: ANA_C11144.
(2) Anthranilate <=> N-(5-Phospho-D-ribosyl)anthranilate. N-(5-Phospho-D-ribosyl)anthranilate + Diphosphate <=> Anthranilate + 5-Phospho-alpha-D-ribose 1-diphosphate (R01073, EC 2.4.2.18). Catalysed by anthranilate phosphoribosyltransferase: trpD (ANA_C10756).
(3) N-(5-Phospho-D-ribosyl)anthranilate <=> 1-(2-Carboxyphenylamino)-1-deoxy-D-ribulose 5-phosphate (R03509, EC 5.3.1.24). Catalysed by phosphoribosylanthranilate isomerase: trpF (ANA_C11205).
(4) 1-(2-Carboxyphenylamino)-1-deoxy-D-ribulose 5-phosphate <=> Indoleglycerol phosphate. 1-(2-Carboxyphenylamino)-1-deoxy-D-ribulose 5-phosphate <=> Indoleglycerol phosphate + CO2 + H2O (R03508, EC 4.1.1.48). Catalysed by indole-3-glycerol phosphate synthase: ANA_C12569, trpC (ANA_C13177).
(5) Indoleglycerol phosphate <=> L-Tryptophan. L-Serine + Indoleglycerol phosphate <=> L-Tryptophan + D-Glyceraldehyde 3-phosphate + H2O (R02722, EC 4.2.1.20). Catalysed by tryptophan synthase alpha chain: trpA (ANA_C10878); tryptophan synthase beta chain: trpB (ANA_C10214).

Reaction sequence 2 (genes listed for only part of it):
(1) Phosphoenolpyruvate + D-Erythrose 4-phosphate => 2-Dehydro-3-deoxy-D-arabino-heptonate 7-phosphate. Phosphoenolpyruvate + D-Erythrose 4-phosphate + H2O <=> 2-Dehydro-3-deoxy-D-arabino-heptonate 7-phosphate + Orthophosphate (R01826, EC 2.5.1.54). Catalysed by 3-deoxy-7-phosphoheptulonate synthase: ANA_C10368; 3-deoxy-7-phosphoheptulonate synthase: ccmA (ANA_C11674).
(2) 2-Dehydro-3-deoxy-D-arabino-heptonate 7-phosphate => 3-Dehydroquinate. 2-Dehydro-3-deoxy-D-arabino-heptonate 7-phosphate <=> 3-Dehydroquinate + Orthophosphate (R03083, EC 4.2.3.4). Catalysed by 3-dehydroquinate synthase: aroB (ANA_C13724).
(3) 3-Dehydroquinate <=> 3-Dehydroshikimate. 3-Dehydroquinate <=> 3-Dehydroshikimate + H2O (R03084, EC 4.2.1.10). Catalysed by 3-dehydroquinate dehydratase II: aroQ (ANA_C13662).
(4) 3-Dehydroshikimate <=> Shikimate. Reaction R02413.
(5) Shikimate => Shikimate 3-phosphate. ATP + Shikimate <=> ADP + Shikimate 3-phosphate (R02412, EC 2.7.1.71). Catalysed by shikimate kinase: aroK (ANA_C20143).
(6) Shikimate 3-phosphate <=> 5-O-(1-Carboxyvinyl)-3-phosphoshikimate. Phosphoenolpyruvate + Shikimate 3-phosphate <=> Orthophosphate + 5-O-(1-Carboxyvinyl)-3-phosphoshikimate (R03460, EC 2.5.1.19). Catalysed by 3-phosphoshikimate 1-carboxyvinyltransferase: aroA (ANA_C10188).
(7) 5-O-(1-Carboxyvinyl)-3-phosphoshikimate => Chorismate. 5-O-(1-Carboxyvinyl)-3-phosphoshikimate <=> Chorismate + Orthophosphate (R01714, EC 4.2.3.5). Catalysed by chorismate synthase: aroC (ANA_C10564).

Reaction sequence 3:
(1) Chorismate <=> Prephenate (R01715, EC 5.4.99.5). Catalysed by chorismate mutase: aroH (ANA_C10922).
(2) Prephenate => Phenylpyruvate. Prephenate <=> Phenylpyruvate + H2O + CO2 (R01373, EC 4.2.1.51). Catalysed by prephenate dehydratase: pheA (ANA_C10790).
(3) Phenylpyruvate <=> L-Phenylalanine. L-Phenylalanine + 2-Oxoglutarate <=> Phenylpyruvate + L-Glutamate (R00694, EC 2.6.1.1, 2.6.1.9). Catalysed by aspartate aminotransferase: ANA_C11031; histidinol-phosphate aminotransferase: ANA_C11792.

Further reactions:
  3-(4-Hydroxyphenyl)pyruvate <=> L-Tyrosine. L-Tyrosine + 2-Oxoglutarate <=> 3-(4-Hydroxyphenyl)pyruvate + L-Glutamate (R00734, EC 2.6.1.1, 2.6.1.9). Catalysed by aspartate aminotransferase: ANA_C11031; histidinol-phosphate aminotransferase: ANA_C11792.
  L-Arogenate => L-Tyrosine. L-Arogenate + NADP+ <=> L-Tyrosine + CO2 + NADPH + H+ (R00733, EC 1.3.1.78). Catalysed by arogenate dehydrogenase (NADP+): ANA_C20257.
  L-Arogenate => L-Phenylalanine. L-Arogenate <=> L-Phenylalanine + H2O + CO2 (R00691, EC 4.2.1.51). Catalysed by prephenate dehydratase: pheA.
  Indoleglycerol phosphate <=> Indole. Indoleglycerol phosphate <=> Indole + D-Glyceraldehyde 3-phosphate (R02340, EC 4.2.1.20). Catalysed by tryptophan synthase alpha chain: trpA; tryptophan synthase beta chain: trpB.
  Indole => L-Tryptophan. L-Serine + Indole <=> L-Tryptophan + H2O (R00674, EC 4.2.1.20). Catalysed by tryptophan synthase alpha chain: trpA; tryptophan synthase beta chain: trpB.
  Phenylpyruvate => 2-Benzylmalic acid. Phenylpyruvate + Acetyl-CoA + H2O <=> 2-Benzylmalic acid + CoA (R10500, EC 2.3.3.-). Catalysed by benzylmalate synthase: aptE (ANA_C11028).
  2-Benzylmalic acid <=> 3-Benzylmalic acid (R10501, EC 4.2.1.-). Catalysed by 3-benzylmalate isomerase: leuC (ANA_C11020).
  3-Benzylmalic acid => 2-Oxo-4-phenylbutyric acid. 3-Benzylmalic acid + NAD+ <=> 2-Oxo-4-phenylbutyric acid + CO2 + NADH + H+ (R10502, EC 1.1.1.-). Catalysed by 3-benzylmalate dehydrogenase: leuB (ANA_C11019).

The pathway described above: Phenylalanine, tyrosine and tryptophan biosynthesis - Anabaena sp. 90
KEGG pathway anb00400
Class: Metabolism > Amino acid metabolism

Modules complete in this genome:
  Tryptophan biosynthesis, chorismate => tryptophan (M00023)
